Microbial metabolism in diverse environments - Streptomyces sp. 11-1-2
KEGG pathway strq01120
Organism: Streptomyces sp. 11-1-2 (Prokaryotes > Bacteria > Actinomycetota > Streptomyces)
Derived from the reference map by orthology, which does not show that the pathway is active here.
Only part of this genome's gene assignments is listed here.
Class: Pathway map

[Ectoine biosynthesis, aspartate => ectoine (module M00033, complete in this genome)]
1. L-Aspartate <=> 4-Phospho-L-aspartate. Reaction R00480.
2. 4-Phospho-L-aspartate <=> L-Aspartate 4-semialdehyde. Reaction R02291.
3. L-Aspartate 4-semialdehyde <=> L-2,4-Diaminobutanoate. L-Glutamate + L-Aspartate 4-semialdehyde <=> 2-Oxoglutarate + L-2,4-Diaminobutanoate (R06977, EC 2.6.1.76). Catalysed by diaminobutyrate-2-oxoglutarate transaminase: CGL27_46100.
4. L-2,4-Diaminobutanoate <=> N(gamma)-Acetyldiaminobutyrate. L-2,4-Diaminobutanoate + Acetyl-CoA <=> N(gamma)-Acetyldiaminobutyrate + CoA (R06978, EC 2.3.1.178). Catalysed by L-2,4-diaminobutyric acid acetyltransferase: ectA (CGL27_13255).
5. N(gamma)-Acetyldiaminobutyrate <=> Ectoine. N(gamma)-Acetyldiaminobutyrate <=> H2O + Ectoine (R06979, EC 4.2.1.108). Catalysed by L-ectoine synthase: ectC (CGL27_13265).

[Assimilatory sulfate reduction, sulfate => H2S (module M00176, complete in this genome)]
1. Sulfate <=> Adenylyl sulfate. ATP + Sulfate <=> Diphosphate + Adenylyl sulfate (R00529, EC 2.7.7.4). Catalysed by sulfate adenylyltransferase subunit 1: CGL27_39030.
2. Adenylyl sulfate <=> 3'-Phosphoadenylyl sulfate. ATP + Adenylyl sulfate <=> ADP + 3'-Phosphoadenylyl sulfate (R00509, EC 2.7.1.25). Catalysed by adenylylsulfate kinase: cysC (CGL27_35120).
3. 3'-Phosphoadenylyl sulfate <=> Sulfite. Thioredoxin + 3'-Phosphoadenylyl sulfate <=> Thioredoxin disulfide + Sulfite + Adenosine 3',5'-bisphosphate (R02021, EC 1.8.4.8). Catalysed by phosphoadenosine phosphosulfate reductase: CGL27_35125.
4. Sulfite <=> Hydrogen sulfide. Reaction R00858 or R00859.

[Further reactions]
Acetyl-CoA <=> Malonyl-CoA. ATP + Acetyl-CoA + HCO3- <=> ADP + Orthophosphate + Malonyl-CoA (R00742, EC 6.4.1.2). Catalysed by acetyl-CoA/propionyl-CoA/long-chain acyl-CoA carboxylase, biotin carboxylase, biotin carboxyl carrier protein: CGL27_19060.
Propanoyl-CoA <=> (S)-Methylmalonyl-CoA. ATP + Propanoyl-CoA + HCO3- <=> ADP + Orthophosphate + (S)-Methylmalonyl-CoA (R01859, EC 6.4.1.3). Catalysed by acetyl-CoA/propionyl-CoA/long-chain acyl-CoA carboxylase, biotin carboxylase, biotin carboxyl carrier protein: CGL27_19060.
Fumarate <=> (S)-Malate. (S)-Malate <=> Fumarate + H2O (R01082, EC 4.2.1.2). Catalysed by fumarate hydratase, class II: fumC (CGL27_03460), aspA (CGL27_30045).
gamma-Oxalocrotonate <=> 2-Hydroxy-2,4-pentadienoate. gamma-Oxalocrotonate <=> 2-Hydroxy-2,4-pentadienoate + CO2 (R02602, EC 4.1.1.77). Catalysed by 2-oxo-3-hexenedioate decarboxylase: CGL27_08445.
2-Hydroxymuconate semialdehyde <=> 2-Hydroxy-2,4-pentadienoate. 2-Hydroxy-2,4-pentadienoate + Formate <=> 2-Hydroxymuconate semialdehyde + H2O (R02604, EC 3.7.1.9). Catalysed by 2-hydroxymuconate-semialdehyde hydrolase: CGL27_45945.
4-Hydroxy-2-oxopentanoate <=> Pyruvate + Acetaldehyde. Acetaldehyde + Pyruvate <=> 4-Hydroxy-2-oxopentanoate (R00750, EC 4.1.3.39). Catalysed by 4-hydroxy 2-oxovalerate aldolase: dmpG (CGL27_39760).
2-Oxo-5-methyl-cis-muconate <=> 2-Hydroxy-cis-hex-2,4-dienoate. 2-Oxo-5-methyl-cis-muconate <=> 2-Hydroxy-cis-hex-2,4-dienoate + CO2 (R05374, EC 4.1.1.77). Catalysed by 2-oxo-3-hexenedioate decarboxylase: CGL27_08445.
2-Hydroxy-5-methyl-cis,cis-muconic semialdehyde <=> 2-Hydroxy-cis-hex-2,4-dienoate. 2-Hydroxy-5-methyl-cis,cis-muconic semialdehyde + H2O <=> Formate + 2-Hydroxy-cis-hex-2,4-dienoate (R05865, EC 3.7.1.9). Catalysed by 2-hydroxymuconate-semialdehyde hydrolase: CGL27_45945.
Phosphoenolpyruvate <=> Oxaloacetate. Orthophosphate + Oxaloacetate <=> H2O + Phosphoenolpyruvate + CO2 (R00345, EC 4.1.1.31). Catalysed by phosphoenolpyruvate carboxylase: CGL27_29155.
2-Oxoglutarate <=> L-Glutamate. L-Glutamate + NADP+ + H2O <=> 2-Oxoglutarate + Ammonia + NADPH + H+ (R00248, EC 1.4.1.13). Catalysed by glutamate synthase (NADPH) small chain: gltD (CGL27_13955), gltD (CGL27_45045).
3-Phospho-D-glycerate <=> 3-Phospho-D-glyceroyl phosphate. ATP + 3-Phospho-D-glycerate <=> ADP + 3-Phospho-D-glyceroyl phosphate (R01512, EC 2.7.2.3). Catalysed by phosphoglycerate kinase: pgk (CGL27_13595).
3-Phospho-D-glyceroyl phosphate <=> D-Glyceraldehyde 3-phosphate. D-Glyceraldehyde 3-phosphate + Orthophosphate + NAD+ <=> 3-Phospho-D-glyceroyl phosphate + NADH + H+ (R01061, EC 1.2.1.12). Catalysed by glyceraldehyde 3-phosphate dehydrogenase (phosphorylating): gap (CGL27_02730), gap (CGL27_13600), gap (CGL27_45740).
D-Fructose 1,6-bisphosphate <=> D-Fructose 6-phosphate. D-Fructose 1,6-bisphosphate + H2O <=> D-Fructose 6-phosphate + Orthophosphate (R00762, EC 3.1.3.11). Catalysed by fructose-1,6-bisphosphatase II: glpX (CGL27_30080).
D-Erythrose 4-phosphate + D-Fructose 6-phosphate <=> Sedoheptulose 7-phosphate + D-Glyceraldehyde 3-phosphate. Sedoheptulose 7-phosphate + D-Glyceraldehyde 3-phosphate <=> D-Erythrose 4-phosphate + D-Fructose 6-phosphate (R08575, EC 2.2.1.2). Catalysed by transaldolase: tal (CGL27_13550).
5-Aminopentanoate <=> 5-Oxopentanoate. 5-Aminopentanoate + 2-Oxoglutarate <=> 5-Oxopentanoate + L-Glutamate (R02274, EC 2.6.1.48). Catalysed by 4-aminobutyrate aminotransferase / (S)-3-amino-2-methylpropionate transaminase / 5-aminovalerate transaminase: gabT (CGL27_33210).
5-Oxopentanoate <=> Glutarate. 5-Oxopentanoate + NAD+ + H2O <=> Glutarate + NADH + H+ (R02401, EC 1.2.1.20). Catalysed by succinate-semialdehyde dehydrogenase / glutarate-semialdehyde dehydrogenase: CGL27_46400.
D-Glycerate <=> 2-Phospho-D-glycerate. D-Glycerate + ATP <=> 2-Phospho-D-glycerate + ADP (R08572, EC 2.7.1.165). Catalysed by glycerate 2-kinase: CGL27_08230.
D-Glucono-1,5-lactone 6-phosphate <=> 6-Phospho-D-gluconate. D-Glucono-1,5-lactone 6-phosphate + H2O <=> 6-Phospho-D-gluconate (R02035, EC 3.1.1.31). Catalysed by 6-phosphogluconolactonase: pgl (CGL27_13565).
D-Fructose 6-phosphate <=> alpha-D-Glucose 6-phosphate. alpha-D-Glucose 6-phosphate <=> D-Fructose 6-phosphate (R13199, EC 5.3.1.9). Catalysed by glucose-6-phosphate isomerase: CGL27_13570.
alpha-D-Glucose 6-phosphate <=> beta-D-Glucose 6-phosphate (R02739, EC 5.3.1.9). Catalysed by glucose-6-phosphate isomerase: CGL27_13570.
trans-2,3-Dihydroxycinnamate <=> 2-Hydroxy-6-ketononatrienedioate. trans-2,3-Dihydroxycinnamate + Oxygen <=> 2-Hydroxy-6-ketononatrienedioate (R06788, EC 1.13.11.16). Catalysed by 2,3-dihydroxyphenylpropionate 1,2-dioxygenase: CGL27_45915.
Phenylacetic acid <=> Phenylacetyl-CoA. ATP + Phenylacetic acid + CoA <=> AMP + Diphosphate + Phenylacetyl-CoA (R02539, EC 6.2.1.30). Catalysed by phenylacetate-CoA ligase: paaF (CGL27_41295).
Phenylacetyl-CoA <=> 2-(1,2-Epoxy-1,2-dihydrophenyl)acetyl-CoA. Phenylacetyl-CoA + Oxygen + NADPH + H+ <=> 2-(1,2-Epoxy-1,2-dihydrophenyl)acetyl-CoA + H2O + NADP+ (R09838, EC 1.14.13.149). Catalysed by ring-1,2-phenylacetyl-CoA epoxidase subunit PaaB: CGL27_24520; ring-1,2-phenylacetyl-CoA epoxidase subunit PaaC: paaI (CGL27_24515); ring-1,2-phenylacetyl-CoA epoxidase subunit PaaD: paaJ (CGL27_24510).
5,10-Methylenetetrahydrofolate <=> 5-Methyltetrahydrofolate. 5-Methyltetrahydrofolate + NAD+ <=> 5,10-Methylenetetrahydrofolate + NADH + H+ (R07168, EC 1.5.1.54). Catalysed by methylenetetrahydrofolate reductase (NADH): metF (CGL27_14350).
5-Amino-6-(1-D-ribitylamino)uracil <=> 5-Amino-5-(4-hydroxybenzyl)-6-(D-ribitylimino)-5,6-dihydrouracil. 5-Amino-6-(1-D-ribitylamino)uracil + L-Tyrosine + S-Adenosyl-L-methionine <=> 5-Amino-5-(4-hydroxybenzyl)-6-(D-ribitylimino)-5,6-dihydrouracil + Iminoglycine + L-Methionine + 5'-Deoxyadenosine (R12161, EC 2.5.1.147). Catalysed by FO synthase: fbiC (CGL27_11100), fbiC (CGL27_28120), fbiC (CGL27_36880).
5-Amino-5-(4-hydroxybenzyl)-6-(D-ribitylimino)-5,6-dihydrouracil <=> 7,8-Didemethyl-8-hydroxy-5-deazariboflavin. 5-Amino-5-(4-hydroxybenzyl)-6-(D-ribitylimino)-5,6-dihydrouracil + S-Adenosyl-L-methionine <=> 7,8-Didemethyl-8-hydroxy-5-deazariboflavin + Ammonia + L-Methionine + 5'-Deoxyadenosine (R12162, EC 4.3.1.32). Catalysed by FO synthase: fbiC.
5-Carboxy-2-oxohept-3-enedioate <=> 2-Hydroxyhepta-2,4-dienedioate. 5-Carboxy-2-oxohept-3-enedioate <=> 2-Hydroxyhepta-2,4-dienedioate + CO2 (R04380, EC 4.1.1.68). Catalysed by 5-oxopent-3-ene-1,2,5-tricarboxylate decarboxylase / 2-hydroxyhepta-2,4-diene-1,7-dioate isomerase: CGL27_42875.
2-Hydroxyhepta-2,4-dienedioate <=> 2-Oxohept-3-enedioate. 2-Oxohept-3-enedioate <=> 2-Hydroxyhepta-2,4-dienedioate (R04134, EC 5.3.3.-). Catalysed by 5-oxopent-3-ene-1,2,5-tricarboxylate decarboxylase / 2-hydroxyhepta-2,4-diene-1,7-dioate isomerase: CGL27_42875.
3-Oxopropanoate <=> Acetyl-CoA. 3-Oxopropanoate + CoA + NAD+ <=> Acetyl-CoA + CO2 + NADH + H+ (R00705, EC 1.2.1.18, 1.2.1.27). Catalysed by malonate-semialdehyde dehydrogenase (acetylating) / methylmalonate-semialdehyde dehydrogenase: mmsA (CGL27_18245).
3-Oxopropanoate <=> Acetyl-CoA. 3-Oxopropanoate + CoA + NADP+ <=> Acetyl-CoA + CO2 + NADPH + H+ (R00706, EC 1.2.1.18). Catalysed by malonate-semialdehyde dehydrogenase (acetylating) / methylmalonate-semialdehyde dehydrogenase: mmsA.
D-Fructose 6-phosphate <=> D-Fructose 1,6-bisphosphate. ATP + D-Fructose 6-phosphate <=> ADP + D-Fructose 1,6-bisphosphate (R00756, EC 2.7.1.11). Catalysed by ATP-dependent phosphofructokinase / diphosphate-dependent phosphofructokinase: CGL27_40980.
Fumarate + Acetoacetate <=> 4-Fumarylacetoacetate. Acetoacetate + Fumarate <=> 4-Fumarylacetoacetate + H2O (R01364, EC 3.7.1.2). Catalysed by fumarylacetoacetase: fahA (CGL27_27030).
Pyruvate <=> Phosphoenolpyruvate. ATP + Pyruvate <=> ADP + Phosphoenolpyruvate (R00200, EC 2.7.1.40). Catalysed by pyruvate kinase: pyk (CGL27_13865), pyk (CGL27_31940).
Phosphonoacetate <=> Acetate. Phosphonoacetate + H2O <=> Acetate + Orthophosphate (R00318, EC 3.11.1.2). Catalysed by phosphonoacetate hydrolase: CGL27_00410.
Pyruvate <=> Acetyl-CoA. Pyruvate + CoA + NAD+ <=> Acetyl-CoA + CO2 + NADH + H+ (R00209, EC 1.2.1.104). Catalysed by dihydrolipoyl dehydrogenase: lpdA (CGL27_14690), lpdA (CGL27_45030); pyruvate dehydrogenase E2 component (dihydrolipoyllysine-residue acetyltransferase): sucB (CGL27_14695).
Succinate semialdehyde <=> Succinate. Succinate semialdehyde + NAD+ + H2O <=> Succinate + NADH + H+ (R00713, EC 1.2.1.16). Catalysed by succinate-semialdehyde dehydrogenase / glutarate-semialdehyde dehydrogenase: CGL27_46400.
Succinate semialdehyde <=> Succinate. Succinate semialdehyde + NADP+ + H2O <=> Succinate + NADPH + H+ (R00714, EC 1.2.1.16, 1.2.1.79). Catalysed by succinate-semialdehyde dehydrogenase / glutarate-semialdehyde dehydrogenase: CGL27_46400.
L-Glutamate <=> L-Glutamine. 2 L-Glutamate + NADP+ <=> L-Glutamine + 2-Oxoglutarate + NADPH + H+ (R00114, EC 1.4.1.13). Catalysed by glutamate synthase (NADPH) small chain: gltD.
2-Oxoglutarate <=> Succinyl-CoA. 2-Oxoglutarate + CoA + NAD+ <=> Succinyl-CoA + CO2 + NADH + H+ (R08549, EC 1.2.1.105). Catalysed by dihydrolipoyl dehydrogenase: lpdA.
L-Glutamate <=> 4-Aminobutanoate. L-Glutamate <=> 4-Aminobutanoate + CO2 (R00261, EC 4.1.1.15). Catalysed by glutamate decarboxylase: CGL27_22545.
4-Aminobutanoate <=> Succinate semialdehyde. 4-Aminobutanoate + 2-Oxoglutarate <=> Succinate semialdehyde + L-Glutamate (R01648, EC 2.6.1.19). Catalysed by 4-aminobutyrate aminotransferase / (S)-3-amino-2-methylpropionate transaminase / 5-aminovalerate transaminase: gabT.
5-Aminolevulinate <=> Porphobilinogen. 2 5-Aminolevulinate <=> Porphobilinogen + 2 H2O (R00036, EC 4.2.1.24). Catalysed by porphobilinogen synthase: CGL27_26670.
Uroporphyrinogen III <=> Precorrin 2. 2 S-Adenosyl-L-methionine + Uroporphyrinogen III <=> 2 S-Adenosyl-L-homocysteine + Precorrin 2 (R03194, EC 2.1.1.107). Catalysed by uroporphyrin-III C-methyltransferase / precorrin-2 dehydrogenase / sirohydrochlorin ferrochelatase: cobA (CGL27_38170).
Precorrin 2 <=> Sirohydrochlorin. Precorrin 2 + NAD+ <=> Sirohydrochlorin + NADH + H+ (R03947, EC 1.3.1.76). Catalysed by uroporphyrin-III C-methyltransferase / precorrin-2 dehydrogenase / sirohydrochlorin ferrochelatase: cobA.
D-Fructose 6-phosphate <=> D-Fructose 1,6-bisphosphate. Diphosphate + D-Fructose 6-phosphate <=> Orthophosphate + D-Fructose 1,6-bisphosphate (R00764, EC 2.7.1.90). Catalysed by ATP-dependent phosphofructokinase / diphosphate-dependent phosphofructokinase: CGL27_40980.
alpha-D-Glucose 6-phosphate <=> beta-D-Fructose 6-phosphate (R02740, EC 5.3.1.9). Catalysed by glucose-6-phosphate isomerase: CGL27_13570.
4-Hydroxybenzoate <=> Phenol. 4-Hydroxybenzoate <=> Phenol + CO2 (R01238, EC 4.1.1.61). Catalysed by vanillate/4-hydroxybenzoate decarboxylase subunit D: CGL27_03320.
3,4-Dihydroxybenzoate <=> 3-Carboxy-cis,cis-muconate. 3,4-Dihydroxybenzoate + Oxygen <=> 3-Carboxy-cis,cis-muconate (R01631, EC 1.13.11.3). Catalysed by protocatechuate 3,4-dioxygenase, alpha subunit: pcaG (CGL27_16935); protocatechuate 3,4-dioxygenase, beta subunit: pcaH (CGL27_16930).
Formaldehyde <=> 5,10-Methylenetetrahydromethanopterin. 5,6,7,8-Tetrahydromethanopterin + Formaldehyde <=> 5,10-Methylenetetrahydromethanopterin + H2O (R08058, EC 4.2.1.147). Catalysed by 5,6,7,8-tetrahydromethanopterin hydro-lyase: fae (CGL27_46390).
Xanthine <=> Urate. Xanthine + NAD+ + H2O <=> Urate + NADH + H+ (R02103, EC 1.17.1.4). Catalysed by xanthine dehydrogenase YagR molybdenum-binding subunit: CGL27_03120.
Urate <=> 5-Hydroxyisourate. Urate + Oxygen + H2O <=> 5-Hydroxyisourate + Hydrogen peroxide (R02106, EC 1.7.3.3). Catalysed by urate oxidase: pucL (CGL27_35350).
5-Hydroxyisourate <=> 5-Hydroxy-2-oxo-4-ureido-2,5-dihydro-1H-imidazole-5-carboxylate. 5-Hydroxyisourate + H2O <=> 5-Hydroxy-2-oxo-4-ureido-2,5-dihydro-1H-imidazole-5-carboxylate (R06601, EC 3.5.2.17). Catalysed by 5-hydroxyisourate hydrolase: uraH (CGL27_35345).
(S)-Allantoin <=> Allantoate. (S)-Allantoin + H2O <=> Allantoate (R02425, EC 3.5.2.5). Catalysed by allantoinase: allB (CGL27_35395).
1,3,7-Trimethyluric acid <=> 3,6,8-Trimethylallantoin. 1,3,7-Trimethyluric acid + Oxygen + 2 H2O <=> 3,6,8-Trimethylallantoin + CO2 + Hydrogen peroxide (R07981, EC 1.7.3.3). Catalysed by urate oxidase: pucL.
Acrylic acid <=> Acrylamide. Acrylic acid + Ammonia <=> Acrylamide + H2O (R05551, EC 3.5.1.4). Catalysed by amidase: CGL27_08015.
Acrylamide <=> Acrylonitrile. Acrylamide <=> Acrylonitrile + H2O (R05379, EC 4.2.1.84). Catalysed by nitrile hydratase subunit alpha: nthA (CGL27_06200); nitrile hydratase subunit beta: nthB (CGL27_06205).
D-Glucose 1-phosphate <=> UDP-glucose. UTP + D-Glucose 1-phosphate <=> Diphosphate + UDP-glucose (R00289, EC 2.7.7.9). Catalysed by UTP--glucose-1-phosphate uridylyltransferase: galU (CGL27_28825).
O-Phospho-L-serine <=> L-Serine. O-Phospho-L-serine + H2O <=> L-Serine + Orthophosphate (R00582, EC 3.1.3.3). Catalysed by phosphoserine phosphatase: serB (CGL27_12945).
Ethanol <=> Acetaldehyde. Ethanol + NADP+ <=> Acetaldehyde + NADPH + H+ (R00746, EC 1.1.1.2). Catalysed by alcohol dehydrogenase (NADP+): CGL27_19505.
beta-D-Glucose <=> D-Glucono-1,5-lactone. beta-D-Glucose + NAD+ <=> D-Glucono-1,5-lactone + NADH + H+ (R01520, EC 1.1.1.47). Catalysed by glucose 1-dehydrogenase: CGL27_42565.
beta-D-Glucose <=> D-Glucono-1,5-lactone. beta-D-Glucose + NADP+ <=> D-Glucono-1,5-lactone + NADPH + H+ (R01521, EC 1.1.1.47). Catalysed by glucose 1-dehydrogenase: CGL27_42565.
Butanoyl-CoA <=> Crotonoyl-CoA. Butanoyl-CoA + NADP+ <=> Crotonoyl-CoA + NADPH + H+ (R09738, EC 1.3.1.86). Catalysed by crotonyl-CoA reductase: ccrA (CGL27_09580), ccrA (CGL27_35730), ccrA (CGL27_42230).
2-Deoxy-5-keto-D-gluconic acid <=> 2-Deoxy-5-keto-D-gluconic acid 6-phosphate. 2-Deoxy-5-keto-D-gluconic acid + ATP <=> 2-Deoxy-5-keto-D-gluconic acid 6-phosphate + ADP (R05661, EC 2.7.1.92). Catalysed by 5-dehydro-2-deoxygluconokinase: iolC (CGL27_18265).
L-Homoserine <=> O-Phospho-L-homoserine. ATP + L-Homoserine <=> ADP + O-Phospho-L-homoserine (R01771, EC 2.7.1.39). Catalysed by homoserine kinase: CGL27_31590.
O-Phospho-L-homoserine <=> L-Threonine. O-Phospho-L-homoserine + H2O <=> L-Threonine + Orthophosphate (R01466, EC 4.2.3.1). Catalysed by threonine synthase: CGL27_14980, CGL27_21885.
L-Rhamnose <=> L-Rhamnulose (R02437, EC 5.3.1.14). Catalysed by L-rhamnose isomerase / sugar isomerase: rhaI (CGL27_39620).
L-Rhamnulose <=> L-Rhamnulose 1-phosphate. ATP + L-Rhamnulose <=> ADP + L-Rhamnulose 1-phosphate (R03014, EC 2.7.1.5). Catalysed by rhamnulokinase: CGL27_39610.
LL-2,6-Diaminoheptanedioate <=> meso-2,6-Diaminoheptanedioate (R02735, EC 5.1.1.7). Catalysed by diaminopimelate epimerase: CGL27_11170.
meso-2,6-Diaminoheptanedioate <=> L-Lysine. meso-2,6-Diaminoheptanedioate <=> L-Lysine + CO2 (R00451, EC 4.1.1.20). Catalysed by diaminopimelate decarboxylase: lysA (CGL27_31575).
2-Carboxy-2,5-dihydro-5-oxofuran-2-acetate <=> 3-Carboxy-cis,cis-muconate (R03307, EC 5.5.1.2). Catalysed by 3-carboxy-cis,cis-muconate cycloisomerase: pcaB (CGL27_16940).
Protoanemonin <=> cis-Acetylacrylate. Protoanemonin + H2O <=> cis-Acetylacrylate (R05510, EC 3.1.1.45). Catalysed by carboxymethylenebutenolidase: CGL27_03715.
2,3,4,5-Tetrahydrodipicolinate <=> N-Succinyl-2-L-amino-6-oxoheptanedioate. Succinyl-CoA + 2,3,4,5-Tetrahydrodipicolinate + H2O <=> CoA + N-Succinyl-2-L-amino-6-oxoheptanedioate (R04365, EC 2.3.1.117). Catalysed by 2,3,4,5-tetrahydropyridine-2,6-dicarboxylate N-succinyltransferase: dapD (CGL27_13460).
(1E,3E)-4-Hydroxybuta-1,3-diene-1,2,4-tricarboxylate <=> (1E)-4-Oxobut-1-ene-1,2,4-tricarboxylate. (1E)-4-Oxobut-1-ene-1,2,4-tricarboxylate <=> (1E,3E)-4-Hydroxybuta-1,3-diene-1,2,4-tricarboxylate (R07839, EC 5.3.2.8). Catalysed by 4-oxalomesaconate tautomerase: CGL27_04755.
cis-4-Carboxymethylenebut-2-en-4-olide <=> 2-Maleylacetate. cis-4-Carboxymethylenebut-2-en-4-olide + H2O <=> 2-Maleylacetate (R03893, EC 3.1.1.45). Catalysed by carboxymethylenebutenolidase: CGL27_03715.
Chloroacetic acid <=> Glycolate. Chloroacetic acid + H2O <=> Glycolate + Hydrochloric acid (R05287, EC 3.8.1.2). Catalysed by 2-haloacid dehalogenase: CGL27_17200.
2-Hydroxy-6-oxoocta-2,4,7-trienoate <=> 2-Hydroxy-2,4-pentadienoate + Acrylic acid. 2-Hydroxy-6-oxoocta-2,4,7-trienoate + H2O <=> 2-Hydroxy-2,4-pentadienoate + Acrylic acid (R05362, EC 3.7.1.9). Catalysed by 2-hydroxymuconate-semialdehyde hydrolase: CGL27_45945.
3-(2,3-Dihydroxyphenyl)propanoate <=> 2-Hydroxy-6-oxonona-2,4-diene-1,9-dioate. 3-(2,3-Dihydroxyphenyl)propanoate + Oxygen <=> 2-Hydroxy-6-oxonona-2,4-diene-1,9-dioate (R04376, EC 1.13.11.16). Catalysed by 2,3-dihydroxyphenylpropionate 1,2-dioxygenase: CGL27_45915.
cis-2-Chloro-4-carboxymethylenebut-2-en-1,4-olide <=> 2-Chloromaleylacetate. cis-2-Chloro-4-carboxymethylenebut-2-en-1,4-olide + H2O <=> 2-Chloromaleylacetate (R05511, EC 3.1.1.45). Catalysed by carboxymethylenebutenolidase: CGL27_03715.
trans-4-Carboxymethylenebut-2-en-4-olide <=> 2-Maleylacetate. trans-4-Carboxymethylenebut-2-en-4-olide + H2O <=> 2-Maleylacetate (R06838, EC 3.1.1.45). Catalysed by carboxymethylenebutenolidase: CGL27_03715.
2,5-Dichloro-carboxymethylenebut-2-en-4-olide <=> 2,5-Dichloro-4-oxohex-2-enedioate. 2,5-Dichloro-carboxymethylenebut-2-en-4-olide + H2O <=> 2,5-Dichloro-4-oxohex-2-enedioate (R06835, EC 3.1.1.45). Catalysed by carboxymethylenebutenolidase: CGL27_03715.
Phenylacetonitrile <=> 2-Phenylacetamide. Phenylacetonitrile + H2O <=> 2-Phenylacetamide (R07854, EC 4.2.1.84). Catalysed by nitrile hydratase subunit alpha: nthA; nitrile hydratase subunit beta: nthB.
2-Phenylacetamide <=> Phenylacetic acid. 2-Phenylacetamide + H2O <=> Phenylacetic acid + Ammonia (R02540, EC 3.5.1.4). Catalysed by amidase: CGL27_08015.
Bromoxynil <=> 3,5-Dibromo-4-hydroxybenzamide. Bromoxynil + H2O <=> 3,5-Dibromo-4-hydroxybenzamide (R07780, EC 4.2.1.84). Catalysed by nitrile hydratase subunit alpha: nthA; nitrile hydratase subunit beta: nthB.
Benzonitrile <=> Benzamide. Benzonitrile + H2O <=> Benzamide (R05596, EC 4.2.1.84). Catalysed by nitrile hydratase subunit alpha: nthA; nitrile hydratase subunit beta: nthB.
Benzamide <=> Benzoate. Benzamide + H2O <=> Benzoate + Ammonia (R05590, EC 3.5.1.4). Catalysed by amidase: CGL27_08015.
5-Fluoromuconolactone <=> 2-Maleylacetate. 5-Fluoromuconolactone + H2O <=> 2-Maleylacetate + Hydrofluoric acid (R08120, EC 3.1.1.45). Catalysed by carboxymethylenebutenolidase: CGL27_03715.
4-Fluoromuconolactone <=> 2-Maleylacetate. 4-Fluoromuconolactone + H2O <=> 2-Maleylacetate + Hydrofluoric acid (R08121, EC 3.1.1.45). Catalysed by carboxymethylenebutenolidase: CGL27_03715.
2,3,5-Trichlorodienelactone <=> 2,3,5-Trichloromaleylacetate. 2,3,5-Trichlorodienelactone + H2O <=> 2,3,5-Trichloromaleylacetate (R09136, EC 3.1.1.45). Catalysed by carboxymethylenebutenolidase: CGL27_03715.
3-Chloro-2-methyldienelactone <=> 3-Chloro-2-methylmaleylacetate. 3-Chloro-2-methyldienelactone + H2O <=> 3-Chloro-2-methylmaleylacetate (R09220, EC 3.1.1.45). Catalysed by carboxymethylenebutenolidase: CGL27_03715.
2-Chloro-5-methyl-cis-dienelactone <=> 2-Chloro-5-methylmaleylacetate. 2-Chloro-5-methyl-cis-dienelactone + H2O <=> 2-Chloro-5-methylmaleylacetate (R09222, EC 3.1.1.45). Catalysed by carboxymethylenebutenolidase: CGL27_03715.
(2E)-3-[(3aS,4S,5R,7aS)-5-Hydroxy-7a-methyl-1-oxooctahydro-1H-inden-4-yl]prop-2-enoyl-CoA <=> 3-[(3aS,4S,5R,7aS)-5-Hydroxy-7a-methyl-1-oxooctahydro-1H-inden-4-yl]-3-hydroxypropanoyl-CoA. (2E)-3-[(3aS,4S,5R,7aS)-5-Hydroxy-7a-methyl-1-oxooctahydro-1H-inden-4-yl]prop-2-enoyl-CoA + H2O <=> 3-[(3aS,4S,5R,7aS)-5-Hydroxy-7a-methyl-1-oxooctahydro-1H-inden-4-yl]-3-hydroxypropanoyl-CoA (R13477, EC 4.2.1.-). Catalysed by enoyl-CoA hydratase: CGL27_12155.
(3aS,4S,5R,7aS)-5-Hydroxy-7a-methyl-1-oxooctahydro-1H-indene-4-carboxyl-CoA <=> (7aS)-7a-Methyl-1,5-dioxo-2,3,5,6,7,7a-hexahydro-1H-indene-4-carboxyl-CoA (R13480). Catalysed by acyl-CoA dehydrogenase: CGL27_47185.

[Other genes on the map]
sfnG (CGL27_37335): dimethylsulfone monooxygenase [K17228; EC 1.14.14.35]

[Modules complete in this genome]
Ectoine biosynthesis, aspartate => ectoine (M00033)
Pentose phosphate pathway, non-oxidative phase, fructose-6P => ribose-5P (M00007)
Assimilatory sulfate reduction, sulfate => H2S (M00176)
